One subsystem of SRR22360818_bin.14 (ParkinsonLab/Chicken_microbiome), a genome-scale metabolic model of an organism or community that the file does not name: 12 reactions and 2 genes.
The model file names no subsystems; reactions are grouped by the subsystem or pathway that their identifiers have in BiGG, VMH, KEGG or MetaCyc, so a group may be only a fragment of its pathway.

- ATP + 2'-Deoxy-5-hydroxymethylcytidine-5'-diphosphate ⇌ ADP + 2'-Deoxy-5-hydroxymethylcytidine-5'-triphosphate in the cytosol. ATP:2'-deoxy-5-hydroxymethylcytidine-5'-diphosphate phosphotransferase (EC 2.7.4.6), encoded by k141_2671_705_82 or k141_6981_425_1048.
- ATP + UDP ⇌ ADP + UTP in the cytosol. ATP:UDP phosphotransferase (EC 2.7.4.6), encoded by k141_2671_705_82 or k141_6981_425_1048.
- ATP + GDP ⇌ ADP + GTP in the cytosol. ATP:GDP phosphotransferase (EC 2.7.4.6), encoded by k141_2671_705_82 or k141_6981_425_1048.
- ATP + NDP ⇌ ADP + NTP in the cytosol. ATP:nucleoside-diphosphate phosphotransferase (EC 2.7.4.6), encoded by k141_2671_705_82 or k141_6981_425_1048.
- ATP + CDP ⇌ ADP + CTP in the cytosol. ATP:CDP phosphotransferase (EC 2.7.4.6), encoded by k141_2671_705_82 or k141_6981_425_1048.
- ATP + IDP ⇌ ADP + ITP in the cytosol. ATP:IDP phosphotransferase (EC 2.7.4.6), encoded by k141_2671_705_82 or k141_6981_425_1048.
- ATP + dADP ⇌ ADP + dATP in the cytosol. ATP:dADP phosphotransferase (EC 2.7.4.6), encoded by k141_2671_705_82 or k141_6981_425_1048.
- ATP + dGDP ⇌ ADP + dGTP in the cytosol. ATP:dGDP phosphotransferase (EC 2.7.4.6), encoded by k141_2671_705_82 or k141_6981_425_1048.
- ATP + dTDP ⇌ ADP + TTP in the cytosol. ATP:dTDP phosphotransferase (EC 2.7.4.6), encoded by k141_2671_705_82 or k141_6981_425_1048.
- ATP + dCDP ⇌ ADP + dCTP in the cytosol. ATP:dCDP phosphotransferase (EC 2.7.4.6), encoded by k141_2671_705_82 or k141_6981_425_1048.
- ATP + dUDP ⇌ ADP + dUTP in the cytosol. ATP:dUDP phosphotransferase (EC 2.7.4.6), encoded by k141_2671_705_82 or k141_6981_425_1048.
- ATP + dIDP ⇌ ADP + dITP in the cytosol. ATP:dIDP phosphotransferase (EC 2.7.4.6), encoded by k141_2671_705_82 or k141_6981_425_1048.

Genes: k141_2671_705_82, k141_6981_425_1048

Subsystem: pyrimidine deoxyribonucleotides de novo biosynthesis I